Gut microbiome atlas model msp_1241: genome-scale metabolic model of Alistipes sp. Zagget8 (metagenomic species pangenome msp_1241)
An automatically built model of a metagenomic species pangenome from the Human Gut Microbiome Atlas. It has no gene rules.

The model has 979 reactions, 1060 metabolites and 0 genes. Metabolites by compartment: cytosol 935, boundary 124, extracellularC 1.
The model file names no subsystems; reactions are grouped by the subsystem or pathway that their identifiers have in BiGG, VMH, KEGG or MetaCyc, so a group may be only a fragment of its pathway.

Subsystems (reactions, genes):
- Reactions with no subsystem: 259, 0
- Transport: 135, 0
- Exchange and demand reactions: 117, 0
- Purine metabolism: 31, 0
- Pyrimidine metabolism: 29, 0
- Fatty acid biosynthesis: 23, 0
- Galactose metabolism: 18, 0
- Glycine, serine and threonine metabolism: 14, 0
- Amino sugar and nucleotide sugar metabolism: 13, 0
- Cysteine and methionine metabolism: 13, 0
- Starch and sucrose metabolism: 12, 0
- Porphyrin and chlorophyll metabolism: 12, 0
- Arginine and proline metabolism: 12, 0
- Aminoacyl-tRNA biosynthesis: 12, 0
- Pentose and glucuronate interconversions: 11, 0
- Alanine, aspartate and glutamate metabolism: 10, 0
- Lysine biosynthesis: 10, 0
- Terpenoid backbone biosynthesis: 10, 0
- Glycolysis / Gluconeogenesis: 9, 0
- Pyruvate metabolism: 9, 0
- Nicotinate and nicotinamide metabolism: 8, 0
- One carbon pool by folate: 8, 0
- Phenylalanine, tyrosine and tryptophan biosynthesis: 8, 0
- Thiamine metabolism: 7, 0
- Glycerolipid metabolism: 7, 0
- Pentose phosphate pathway: 7, 0
- Fatty Acid Degradation: 7, 0
- Glyoxylate and dicarboxylate metabolism: 6, 0
- Fructose and mannose metabolism: 6, 0
- Propanoate metabolism: 6, 0
- Butanoate metabolism: 6, 0
- Sphingolipid metabolism: 6, 0
- Steroid hormone biosynthesis: 6, 0
- Pantothenate and CoA biosynthesis: 5, 0
- Citrate cycle (TCA cycle): 5, 0
- Folate biosynthesis: 5, 0
- Peptidoglycan biosynthesis: 5, 0
- Drug metabolism - other enzymes: 5, 0
- Streptomycin biosynthesis: 4, 0
- Glutathione metabolism: 4, 0
- Glycerophospholipid metabolism: 4, 0
- Valine, leucine and isoleucine biosynthesis: 4, 0
- Primary bile acid biosynthesis: 4, 0
- Lipopolysaccharide biosynthesis: 4, 0
- Riboflavin metabolism: 3, 0
- D-Glutamine and D-glutamate metabolism: 3, 0
- beta-Alanine metabolism: 3, 0
- Sulfur metabolism: 3, 0
- Ubiquinone and other terpenoid-quinone biosynthesis: 3, 0
- Valine, leucine and isoleucine degradation: 3, 0
- Taurine and hypotaurine metabolism: 3, 0
- Benzoate degradation: 3, 0
- Vitamin B6 metabolism: 2, 0
- D-Alanine metabolism: 2, 0
- Lysine degradation: 2, 0
- Methane metabolism: 2, 0
- Tryptophan metabolism: 2, 0
- L-idonate degradation: 2, 0
- Cyanoamino acid metabolism: 2, 0
- Inositol phosphate metabolism: 2, 0
- Tyrosine metabolism: 2, 0
- Selenocompound metabolism: 2, 0
- (aminomethyl)phosphonate degradation: 1, 0
- pyruvate fermentation to acetate and lactate I: 1, 0
- glucose and glucose-1-phosphate degradation: 1, 0
- superpathway of chorismate metabolism: 1, 0
- Phenylalanine metabolism: 1, 0
- sorbitol biosynthesis II: 1, 0
- beta-alanine biosynthesis II: 1, 0
- choline-O-sulfate degradation: 1, 0
- Carbon fixation in photosynthetic organisms: 1, 0
- Histidine metabolism: 1, 0
- Synthesis and degradation of ketone bodies: 1, 0
- Nitrogen metabolism: 1, 0
- succinoglycan biosynthesis: 1, 0
- sedoheptulose bisphosphate bypass: 1, 0
- L-lysine biosynthesis I: 1, 0
- glycocholate metabolism (bacteria): 1, 0
- Penicillin and cephalosporin biosynthesis: 1, 0
- methylglyoxal degradation VI: 1, 0
- lactose degradation II: 1, 0
- Phenylpropanoid biosynthesis: 1, 0
- Polycyclic aromatic hydrocarbon degradation: 1, 0
- Caprolactam degradation: 1, 0
- colanic acid building blocks biosynthesis: 1, 0
- superpathway of L-arginine and L-ornithine degradation: 1, 0
- long-chain fatty acid activation: 1, 0
- N-Glycan biosynthesis: 1, 0
- Glycosphingolipid biosynthesis - ganglio series: 1, 0
- UREA CYCLE: 1, 0
- Biosynthesis of unsaturated fatty acids: 1, 0
- enterobacterial common antigen biosynthesis: 1, 0
- superpathway of cytosolic glycolysis (plants), pyruvate dehydrogenase and TCA cycle: 1, 0
- superpathway of fatty acid biosynthesis II (plant): 1, 0
- superpathway of branched chain amino acid biosynthesis: 1, 0
- spermine and spermidine degradation I: 1, 0
- superpathway of phospholipid biosynthesis I (bacteria): 1, 0
- Flavone and flavonol biosynthesis: 1, 0
- sulfide oxidation III (persulfide dioxygenase): 1, 0
- ATP biosynthesis: 1, 0
- L-leucine degradation I: 1, 0

Biomass reaction Biomass_Bacteria: 54.613 H2O + 59.98 ATP + 0.001787 NAD + 4.5e-05 NADH + 0.000335 NADPH + 0.000112 NADP + 0.000168 CoA + 0.01128 NH3 + 0.000223 FAD + 0.000223 Pyridoxal phosphate + 0.000223 S-Adenosyl-L-methionine + 0.000279 Acetyl-CoA + 0.2557 L-Glutamate + 0.000223 Heme + 0.003008 Mn2+ + 0.5953 Glycine + 0.003008 Zn2+ + 0.4991 L-Alanine + 0.2091 GTP + 0.3334 L-Lysine + 0.2342 L-Aspartate + 0.000223 GSH + 0.00376 Sulfate + 0.2874 L-Arginine + 0.1298 CTP + 0.2557 L-Glutamine + 0.2097 L-Serine + 0.000223 TPP + 0.003008 Cu2+ + 0.1493 L-Methionine + 0.1401 UTP + 0.004512 Ca2+ + 0.05523 L-Tryptophan + 0.18 L-Phenylalanine + 0.134 L-Tyrosine + 3.1e-05 Malonyl-CoA + 9.8e-05 Succinyl-CoA + 0.08899 L-Cysteine + 0.000223 Tetrahydrofolate + 0.004512 Cl- + 0.4378 L-Leucine + 0.02481 dATP + 0.03327 Putrescine + 0.0921 L-Histidine + 0.000223 5-10-Methylenetetrahydrofolate + 0.2148 L-Proline + 0.2342 L-Asparagine + 0.003008 Co2+ + 0.4119 L-Valine + 0.2465 L-Threonine + 0.000223 10-Formyltetrahydrofolate + 0.000223 Chorismate + 0.000223 Riboflavin + 0.02561 dGTP + 0.007519 Mg + 0.006744 Spermidine + 0.2823 L-Isoleucine + 0.000223 5-Methyltetrahydrofolate + 0.02561 dCTP + 0.02481 TTP + 0.000223 Siroheme + 5.5e-05 Bactoprenyl diphosphate + 0.006767 Fe2+ + 0.006767 fe3 + 0.001345 two linked disacharide tripeptide murein units (uncrosslinked, middle of chain) + 0.000605 two disacharide linked murein units, tripeptide crosslinked tetrapeptide (A2pm->D-ala) (middle of chain) + 0.005381 two linked disacharide tetrapeptide murein units (uncrosslinked, middle of chain) + 0.005448 two disacharide linked murein units, tetrapeptide corsslinked tetrapeptide (A2pm->D-ala) (middle of chain) + 0.000673 three disacharide linked murein units (tetrapeptide crosslinked tetrapeptide (A2pm->D-ala) & tetrapeptide corsslinked tetrapeptide (A2pm->D-ala)) (middle of chain) => 59.81 ADP + 58.8062 Phosphate + 0.7498 PPi + 59.81 H+ + Biomass